Linoleic acid metabolism in Geobacter lovleyi (strain ATCC BAA-1151 / DSM 17278 / SZ)
Subsystem of Path2Models BMID000000140747, a genome-scale metabolic model of Geobacter lovleyi (strain ATCC BAA-1151 / DSM 17278 / SZ). It holds 2 reactions and 3 genes.
The model assigns no subsystems; reactions are grouped by the KEGG pathway of their KEGG reaction, so a group may be only a fragment of its pathway. Arrows are two-way because the pipeline did not curate directions.

reaction | equation | compartment | EC | gene rule | PMID
MNXR42531_i: 13-HODE:NAD+ oxidoreductase | H(+) + NADH(2-) + 13-KODE <-> NAD(+) + 13(S)-HODE | intracellular | - | Glov_1437 or Glov_3537 | -
MNXR48787_i: Phosphatidylcholine 2-acylhydrolase | linoleate + 1-acylglycerophosphocholine <-> a 1,2-diacyl-sn-glycero-3-phosphocholine + H2O | intracellular | 3.1.1.4 | Glov_3432 | -